One subsystem of SRR9275484.asm1 (Gibbons-Lab/2021_microbiome_course_data), a genome-scale metabolic model of an organism or community that the file does not name: 13 reactions and 17 genes.
The model file names no subsystems; reactions are grouped by the subsystem or pathway that their identifiers have in BiGG, VMH, KEGG or MetaCyc, so a group may be only a fragment of its pathway.

- (S)-2-Hydroxyglutarate + NAD+ ⇌ 2-Oxoglutarate + H+ + NADH in the cytosol. (S)-alpha-hydroxyglutarate dehydrogenase (EC 1.1.1.272, 1.1.1.399), encoded by k141_87_65. MetaNetX MNXR95630.
- NADP+ + D-Serine ⇌ 2-Aminomalonate semialdehyde + H+ + NADPH in the cytosol. D-serine dehydrogenase, encoded by k141_110_18. Rhea 30107, 30108; MetaNetX MNXR97797.
- NADP+ + L-Serine ⇌ 2-Aminomalonate semialdehyde + H+ + NADPH in the cytosol. L-serine dehydrogenase (EC 1.1.1.276), encoded by k141_110_18. Rhea 21596, 21597; KEGG R06126; MetaNetX MNXR101242.
- ATP + (R)-Glycerate → D-Glycerate 2-phosphate + ADP + H+ in the cytosol. Glycerate kinase (EC 2.7.1.165, 2.7.1.31), encoded by k141_51_18. Rhea 27377, 27378; KEGG R08572; MetaNetX MNXR100329.
- L-Aspartate 4-semialdehyde + H+ + NADH → L-Homoserine + NAD+ in the cytosol. Homoserine dehydrogenase  NADH   irreversible (EC 1.1.1.3), encoded by k141_0_37. Rhea 15757, 15758; KEGG R01773; MetaNetX MNXR100735.
- 3-Phospho-D-glycerate + NAD+ → 3-Phosphohydroxypyruvate + H+ + NADH in the cytosol. Phosphoglycerate dehydrogenase (EC 1.1.1.95), encoded by k141_110_5 or k141_21_14 or k141_73_118 or k141_87_65. Rhea 12641, 12642; KEGG R01513; MetaNetX MNXR102527.
- 3-Phosphohydroxypyruvate + L-Glutamate → 2-Oxoglutarate + O-Phospho-L-serine in the cytosol. Phosphoserine transaminase (EC 2.6.1.52), encoded by k141_21_13 or k141_26_53. Rhea 14329, 14330; KEGG R04173; MetaNetX MNXR103225.
- H2O + O-Phospho-L-serine → Phosphate + L-Serine in the cytosol. Phosphoserine phosphatase (L-serine) (EC 3.1.3.3), encoded by k141_49_21. Rhea 21208, 21209; KEGG R00582; MetaNetX MNXR103260.
- L-Serine + 5,6,7,8-Tetrahydrofolate ⇌ Glycine + H2O + 5,10-Methylenetetrahydrofolate in the cytosol. Glycine hydroxymethyltransferase, reversible (EC 2.1.2.1), encoded by k141_21_113. Rhea 15481, 15482; KEGG R00945; MetaNetX MNXR100142.
- Acetyl-CoA + Glycine ⇌ L-2-Amino-3-oxobutanoate + CoA in the cytosol. Glycine C-acetyltransferase (EC 2.3.1.29, 2.3.1.37), encoded by k141_73_192. Rhea 20736, 20737; KEGG R00371; MetaNetX MNXR100313.
- L-Serine → Ammonium + Pyruvate in the cytosol. L-serine deaminase (EC 4.3.1.15, 4.3.1.17, 4.3.1.19), encoded by k141_70_179 or k141_87_48. Rhea 19169, 19170; KEGG R00220, R00223; MetaNetX MNXR104339.
- D-Serine → Ammonium + Pyruvate in the cytosol. D-serine deaminase (EC 4.3.1.18), encoded by k141_70_179. Rhea 13977, 13978; KEGG R00221; MetaNetX MNXR104338.
- NAD+ + L-Threonine → L-2-Amino-3-oxobutanoate + H+ + NADH in the cytosol. L-threonine dehydrogenase (EC 1.1.1.103), encoded by k141_22_69 or k141_73_191 or k141_74_12. Rhea 13161, 13162; KEGG R01465; MetaNetX MNXR103402.

Genes: k141_87_65, k141_110_18, k141_21_113, k141_73_192, k141_51_18, k141_0_37, k141_110_5, k141_21_14, k141_73_118, k141_21_13, k141_26_53, k141_49_21, k141_70_179, k141_87_48, k141_22_69, k141_73_191, k141_74_12

Subsystem: Glycine and Serine Metabolism